Gut microbiome atlas model msp_0896: Chloroalkane and chloroalkene degradation
Organism: Candidatus Methanomassiliicoccus intestinalis (metagenomic species pangenome msp_0896)
3 reactions.
The model file names no subsystems; reactions are grouped by the subsystem or pathway that their identifiers have in BiGG, VMH, KEGG or MetaCyc, so a group may be only a fragment of its pathway.

- H2O + ATP + H+ + Ethyne + Reducedferredoxin ⇌ ADP + Phosphate + Ethylene + Oxidizedferredoxin in the cytosol. rxn06926 (EC 1.18.6.1), no gene assigned.
- NAD + trans-3-Chloro-2-propene-1-ol ⇌ NADH + H+ + 3-Chloroallyl aldehyde in the cytosol. trans-3-Chloro-2-propene-1-ol:NAD+ oxidoreductase (EC 1.1.1.1), no gene assigned.
- NAD + cis-3-Chloro-2-propene-1-ol ⇌ NADH + H+ + cis-3-Chloroallyl aldehyde in the cytosol. cis-3-Chloro-2-propene-1-ol:NAD+ oxidoreductase (EC 1.1.1.1), no gene assigned.